Pathway: Riboflavin metabolism - Janthinobacterium sp. 1_2014MBL_MicDiv
KEGG pathway jaz00740
Organism: Janthinobacterium sp. 1_2014MBL_MicDiv (Prokaryotes > Bacteria > Betaproteobacteria > Janthinobacterium)
Derived from the reference map by orthology, which does not show that the pathway is active here.
Class: Metabolism > Metabolism of cofactors and vitamins

Riboflavin biosynthesis, plants and bacteria, GTP => riboflavin/FMN/FAD (module M00125, complete in this genome):
(1) GTP => 2,5-Diamino-6-(5-phospho-D-ribosylamino)pyrimidin-4(3H)-one. GTP + 4 H2O <=> Formate + 2,5-Diamino-6-(5-phospho-D-ribosylamino)pyrimidin-4(3H)-one + 2 Orthophosphate (R00425, EC 3.5.4.25). Catalysed by GTP cyclohydrolase II: YQ44_07280; 3,4-dihydroxy 2-butanone 4-phosphate synthase / GTP cyclohydrolase II: YQ44_18885.
(2) 2,5-Diamino-6-(5-phospho-D-ribosylamino)pyrimidin-4(3H)-one => 5-Amino-6-(5'-phosphoribosylamino)uracil. 2,5-Diamino-6-(5-phospho-D-ribosylamino)pyrimidin-4(3H)-one + H2O <=> 5-Amino-6-(5'-phosphoribosylamino)uracil + Ammonia (R03459, EC 3.5.4.26). Catalysed by diaminohydroxyphosphoribosylaminopyrimidine deaminase / 5-amino-6-(5-phosphoribosylamino)uracil reductase: YQ44_18905.
(3) 5-Amino-6-(5'-phosphoribosylamino)uracil => 5-Amino-6-(5'-phospho-D-ribitylamino)uracil. 5-Amino-6-(5'-phospho-D-ribitylamino)uracil + NADP+ <=> 5-Amino-6-(5'-phosphoribosylamino)uracil + NADPH + H+ (R03458, EC 1.1.1.193). Catalysed by diaminohydroxyphosphoribosylaminopyrimidine deaminase / 5-amino-6-(5-phosphoribosylamino)uracil reductase: YQ44_18905.
(4) 5-Amino-6-(5'-phospho-D-ribitylamino)uracil => 5-Amino-6-(1-D-ribitylamino)uracil. 5-Amino-6-(5'-phospho-D-ribitylamino)uracil + H2O <=> 5-Amino-6-(1-D-ribitylamino)uracil + Orthophosphate (R07280, EC 3.1.3.104). Catalysed by FMN hydrolase / 5-amino-6-(5-phospho-D-ribitylamino)uracil phosphatase: YQ44_00785.
(5) New starting compound: D-Ribulose 5-phosphate => L-3,4-Dihydroxybutan-2-one 4-phosphate. D-Ribulose 5-phosphate <=> L-3,4-Dihydroxybutan-2-one 4-phosphate + Formate (R07281, EC 4.1.99.12). Catalysed by 3,4-dihydroxy 2-butanone 4-phosphate synthase: YQ44_07740; 3,4-dihydroxy 2-butanone 4-phosphate synthase / GTP cyclohydrolase II: YQ44_18885.
(6) 5-Amino-6-(1-D-ribitylamino)uracil + L-3,4-Dihydroxybutan-2-one 4-phosphate => 6,7-Dimethyl-8-(D-ribityl)lumazine. 5-Amino-6-(1-D-ribitylamino)uracil + L-3,4-Dihydroxybutan-2-one 4-phosphate <=> 6,7-Dimethyl-8-(D-ribityl)lumazine + 2 H2O + Orthophosphate (R04457, EC 2.5.1.78). Catalysed by 6,7-dimethyl-8-ribityllumazine synthase: YQ44_11090, YQ44_18880.
(7) 6,7-Dimethyl-8-(D-ribityl)lumazine => Riboflavin. 2 6,7-Dimethyl-8-(D-ribityl)lumazine <=> Riboflavin + 5-Amino-6-(1-D-ribitylamino)uracil (R00066, EC 2.5.1.9). Catalysed by riboflavin synthase: YQ44_18900.
(8) Riboflavin => FMN. ATP + Riboflavin <=> ADP + FMN (R00549, EC 2.7.1.26). Catalysed by riboflavin kinase / FMN adenylyltransferase: YQ44_04375.
(9) FMN => FAD. ATP + FMN <=> Diphosphate + FAD (R00161, EC 2.7.7.2). Catalysed by riboflavin kinase / FMN adenylyltransferase: YQ44_04375.

Further reactions:
- FMN => Riboflavin. FMN + H2O <=> Riboflavin + Orthophosphate (R00548, EC 3.1.3.102). Catalysed by FMN hydrolase / 5-amino-6-(5-phospho-D-ribitylamino)uracil phosphatase: YQ44_00785.
- Dimethylallyl phosphate + Reduced FMN => Prenylated FMNH2. Dimethylallyl phosphate + Reduced FMN <=> Prenylated FMNH2 + Orthophosphate (R11225, EC 2.5.1.129). Catalysed by flavin prenyltransferase: YQ44_27270.
- FMN => Reduced FMN. Reduced FMN + NADP+ <=> FMN + NADPH + H+ (R05706, EC 1.5.1.38). Catalysed by FMN reductase: YQ44_16275, YQ44_26640.
- Dimethylallyl diphosphate => Dimethylallyl phosphate. Dimethylallyl diphosphate + H2O <=> Dimethylallyl phosphate + Orthophosphate (R12896, EC 3.6.1.-). Catalysed by ADP-ribose diphosphatase: YQ44_07220.

Compounds on the reference map, across all species:
FAD; GTP; FMN; D-Ribulose 5-phosphate; Dimethylallyl diphosphate; Riboflavin; Ribitol; Reduced riboflavin; 5-Amino-6-(5'-phosphoribosylamino)uracil; 2,5-Diamino-6-(5-phospho-D-ribosylamino)pyrimidin-4(3H)-one; FADH2; Prenol; Lumichrome; Reduced FMN; Dimethylbenzimidazole; 6,7-Dimethyl-8-(D-ribityl)lumazine; 5-Amino-6-(5'-phospho-D-ribitylamino)uracil; 5-Amino-6-(1-D-ribitylamino)uracil; 7-Hydroxy-6-methyl-8-ribityllumazine; L-3,4-Dihydroxybutan-2-one 4-phosphate; 2-Amino-5-formylamino-6-(5-phospho-D-ribosylamino)pyrimidin-4(3H)-one; 2,5-Diamino-6-(5-phospho-D-ribitylamino)pyrimidin-4(3H)-one; Dimethylallyl phosphate; Prenylated FMNH2

Modules complete in this genome:
- Riboflavin biosynthesis, plants and bacteria, GTP => riboflavin/FMN/FAD (M00125)

Related pathways:
- Pentose phosphate pathway; Pentose and glucuronate interconversions; Purine metabolism; Porphyrin metabolism; Terpenoid backbone biosynthesis
